MetaCyc:pyrimidine deoxyribonucleosides salvage in an organism or community that the file does not name
Subsystem of Model Exported from COBRA Toolbox (emilpaulitz/PCM), a genome-scale metabolic model of an organism or community that the file does not name. It holds 3 reactions and 3 genes.

reaction | equation | compartment | EC | gene rule | PMID
R01567: ATP:thymidine 5'-phosphotransferase | Adenosine 5-triphosphate + H+, proton + Thymidine → Adenosine 5-diphosphate + dTMP | chloroplast | 2.7.1.145, 2.7.1.21 | EPI10_012345 | -
R02485: deoxycytidine aminohydrolase | H2O, water + H+, proton + Deoxycytidine → Ammonia + Deoxyuridine | chloroplast | 3.5.4.5 | Potri.006G150600 or Potri.018G066400 | -
R02099: ATP:deoxyuridine 5'-phosphotransferase | Adenosine 5-triphosphate + H+, proton + Deoxyuridine → Adenosine 5-diphosphate + dUMP | chloroplast | 2.7.1.145, 2.7.1.21 | EPI10_012345 | -